EMBL GEMs Providencia alcalifaciens Dmel2: Aromatic Acid Breakdown
Organism: Providencia alcalifaciens Dmel2
3 reactions and 7 genes.
The model file names no subsystems; reactions are grouped by the subsystem or pathway that their identifiers have in BiGG, VMH, KEGG or MetaCyc, so a group may be only a fragment of its pathway.

reaction | equation | compartment | EC | gene rule | PMID
3HOXPACt2pp: HPA permease | H+ [periplasm] + 3 Hydroxyphenylacetic acid [periplasm] -> H+ [cytosol] + 3 Hydroxyphenylacetic acid [cytosol] | several | - | hpaX or WP_006662432.1 | -
3HPAOX: HPA monooxygenase | H+ + NADH + O2 + 3 Hydroxyphenylacetic acid -> H2O + NAD+ + 3-4-Dihydroxyphenylacetate | cytosol | 1.14.14.9 | hpaC and hpaB | -
PACt1: Phenylacetic acid transport via outer membrane porin | Phenylacetic acid [extracellular space] <-> Phenylacetic acid [periplasm] | several | - | CO695_RS14430 or WP_006662804.1 or WP_036972621.1 | -